Pathway: Metabolic pathways - Intestinibacillus sp. NTUH-41-i26 (part 3 of 5)
KEGG pathway int01100
Organism: Intestinibacillus sp. NTUH-41-i26 (Prokaryotes > Bacteria > Clostridia > Intestinibacillus)
Projected from a reference pathway through KEGG orthologs, so not all of it need apply to this organism.

## Methionine biosynthesis, aspartate => homoserine => methionine (module M00017, partly present)
4) L-Homoserine <=> O-Succinyl-L-homoserine. Succinyl-CoA + L-Homoserine <=> CoA + O-Succinyl-L-homoserine (R01777, EC 2.3.1.46). Catalysed by homoserine O-succinyltransferase/O-acetyltransferase: metA (RX717_09460).
5) O-Succinyl-L-homoserine <=> L-Cystathionine. Reaction R03260. No gene is listed for this step.
6) From the product of step 3: L-Homoserine <=> O-Phospho-L-homoserine. Reaction R01771 (thrB), as in step 4 of module M00018.
7) O-Phospho-L-homoserine <=> L-Cystathionine. Reaction R13363. No gene is listed for this step.
8) L-Cystathionine <=> L-Homocysteine. Reaction R01286. No gene is listed for this step.
9) L-Homocysteine <=> L-Methionine. 5-Methyltetrahydrofolate + L-Homocysteine <=> Tetrahydrofolate + L-Methionine (R00946, EC 2.1.1.13). Catalysed by 5-methyltetrahydrofolate--homocysteine methyltransferase: RX717_08025.

## Shikimate pathway, phosphoenolpyruvate + erythrose-4P => chorismate (module M00022, partly present)
1) Phosphoenolpyruvate + D-Erythrose 4-phosphate <=> 2-Dehydro-3-deoxy-D-arabino-heptonate 7-phosphate. Phosphoenolpyruvate + D-Erythrose 4-phosphate + H2O <=> 2-Dehydro-3-deoxy-D-arabino-heptonate 7-phosphate + Orthophosphate (R01826, EC 2.5.1.54). Catalysed by 3-deoxy-7-phosphoheptulonate synthase: aroF (RX717_09945), aroF (RX717_14460).
2) 2-Dehydro-3-deoxy-D-arabino-heptonate 7-phosphate <=> 3-Dehydroquinate. 2-Dehydro-3-deoxy-D-arabino-heptonate 7-phosphate <=> 3-Dehydroquinate + Orthophosphate (R03083, EC 4.2.3.4). Catalysed by 3-dehydroquinate synthase: aroB (RX717_09950).
3) 3-Dehydroquinate <=> 3-Dehydroshikimate. 3-Dehydroquinate <=> 3-Dehydroshikimate + H2O (R03084, EC 4.2.1.10). Catalysed by 3-dehydroquinate dehydratase II: aroQ (RX717_11600).
4) 3-Dehydroshikimate <=> Shikimate. Shikimate + NADP+ <=> 3-Dehydroshikimate + NADPH + H+ (R02413, EC 1.1.1.25). Catalysed by shikimate dehydrogenase: RX717_06380.
5) Shikimate <=> Shikimate 3-phosphate. Reaction R02412. No gene is listed for this step.
6) Shikimate 3-phosphate <=> 5-O-(1-Carboxyvinyl)-3-phosphoshikimate. Phosphoenolpyruvate + Shikimate 3-phosphate <=> Orthophosphate + 5-O-(1-Carboxyvinyl)-3-phosphoshikimate (R03460, EC 2.5.1.19). Catalysed by 3-phosphoshikimate 1-carboxyvinyltransferase: aroA (RX717_09965).
7) 5-O-(1-Carboxyvinyl)-3-phosphoshikimate <=> Chorismate. 5-O-(1-Carboxyvinyl)-3-phosphoshikimate <=> Chorismate + Orthophosphate (R01714, EC 4.2.3.5). Catalysed by chorismate synthase: aroC (RX717_09955).

## De novo pyrimidine biosynthesis, glutamine (+ PRPP) => UMP (module M00051, partly present)
1) L-Glutamine <=> Carbamoyl phosphate. 2 ATP + L-Glutamine + HCO3- + H2O <=> 2 ADP + Orthophosphate + L-Glutamate + Carbamoyl phosphate (R00575, EC 6.3.5.5). Catalysed by carbamoyl-phosphate synthase large subunit: carB (RX717_15325); carbamoyl-phosphate synthase small subunit: RX717_15330.
2) Carbamoyl phosphate <=> N-Carbamoyl-L-aspartate. Carbamoyl phosphate + L-Aspartate <=> Orthophosphate + N-Carbamoyl-L-aspartate (R01397, EC 2.1.3.2). Catalysed by aspartate carbamoyltransferase catalytic subunit: pyrB (RX717_08050).
3) N-Carbamoyl-L-aspartate <=> (S)-Dihydroorotate. (S)-Dihydroorotate + H2O <=> N-Carbamoyl-L-aspartate (R01993, EC 3.5.2.3). Catalysed by dihydroorotase: RX717_01520.
4) (S)-Dihydroorotate <=> Orotate. (S)-Dihydroorotate + NAD+ <=> Orotate + H+ + NADH (R01869, EC 1.3.1.14). Catalysed by dihydroorotate dehydrogenase electron transfer subunit: RX717_15305; dihydroorotate dehydrogenase (NAD+) catalytic subunit: RX717_15310.
5) Orotate + 5-Phospho-alpha-D-ribose 1-diphosphate <=> Orotidine 5'-phosphate. Orotidine 5'-phosphate + Diphosphate <=> Orotate + 5-Phospho-alpha-D-ribose 1-diphosphate (R01870, EC 2.4.2.10). Catalysed by orotate phosphoribosyltransferase: pyrE (RX717_06695).
6) Orotidine 5'-phosphate <=> UMP. Orotidine 5'-phosphate <=> UMP + CO2 (R00965, EC 4.1.1.23). Catalysed by orotidine-5'-phosphate decarboxylase: pyrF (RX717_15335).

## Heme biosynthesis, plants and bacteria, glutamate => heme (module M00121, partly present)
1) L-Glutamate <=> L-Glutamyl-tRNA(Glu). tRNA(Glu) + L-Glutamate + ATP <=> L-Glutamyl-tRNA(Glu) + Diphosphate + AMP (R05578, EC 6.1.1.17). Catalysed by glutamyl-tRNA synthetase: gluQRS (RX717_04325), RX717_07220.
2) L-Glutamyl-tRNA(Glu) <=> (S)-4-Amino-5-oxopentanoate. L-Glutamyl-tRNA(Glu) + NADPH + H+ <=> (S)-4-Amino-5-oxopentanoate + tRNA(Glu) + NADP+ (R04109, EC 1.2.1.70). Catalysed by glutamyl-tRNA reductase: hemA (RX717_13690).
3) (S)-4-Amino-5-oxopentanoate <=> 5-Aminolevulinate. 5-Aminolevulinate <=> (S)-4-Amino-5-oxopentanoate (R02272, EC 5.4.3.8). Catalysed by glutamate-1-semialdehyde 2,1-aminomutase: hemL (RX717_13660).
4) 5-Aminolevulinate <=> Porphobilinogen. 2 5-Aminolevulinate <=> Porphobilinogen + 2 H2O (R00036, EC 4.2.1.24). Catalysed by porphobilinogen synthase: hemB (RX717_13665).
5) Porphobilinogen <=> Hydroxymethylbilane. 4 Porphobilinogen + H2O <=> Hydroxymethylbilane + 4 Ammonia (R00084, EC 2.5.1.61). Catalysed by hydroxymethylbilane synthase: hemC (RX717_13675).
6) Hydroxymethylbilane <=> Uroporphyrinogen III. Hydroxymethylbilane <=> Uroporphyrinogen III + H2O (R03165, EC 4.2.1.75). Catalysed by uroporphyrinogen III methyltransferase / synthase: cobA.
7) Uroporphyrinogen III <=> Coproporphyrinogen III. Reaction R03197. No gene is listed for this step.
8) Coproporphyrinogen III <=> Protoporphyrinogen IX. Reaction R03220 or R06895. No gene is listed for this step.
9) Protoporphyrinogen IX <=> Protoporphyrin. Reaction R03222 or R09489 or R12605. No gene is listed for this step.
10) Protoporphyrin <=> Heme. Reaction R00310. No gene is listed for this step.

## Pimeloyl-ACP biosynthesis, BioC-BioH pathway, malonyl-ACP => pimeloyl-ACP (module M00572, partly present)
1) Malonyl-[acyl-carrier protein] <=> Malonyl-[acp] methyl ester. Reaction R09543. No gene is listed for this step.
2) Malonyl-[acp] methyl ester <=> 3-Ketoglutaryl-[acp] methyl ester. Malonyl-[acp] methyl ester + Malonyl-[acyl-carrier protein] <=> 3-Ketoglutaryl-[acp] methyl ester + CO2 + Acyl-carrier protein (R10115, EC 2.3.1.179). Catalysed by 3-oxoacyl-[acyl-carrier-protein] synthase II: fabF.
3) 3-Ketoglutaryl-[acp] methyl ester <=> 3-Hydroxyglutaryl-[acp] methyl ester. 3-Ketoglutaryl-[acp] methyl ester + NADPH + H+ <=> 3-Hydroxyglutaryl-[acp] methyl ester + NADP+ (R10116, EC 1.1.1.100). Catalysed by 3-oxoacyl-[acyl-carrier protein] reductase: fabG, RX717_09980.
4) 3-Hydroxyglutaryl-[acp] methyl ester <=> Enoylglutaryl-[acp] methyl ester. 3-Hydroxyglutaryl-[acp] methyl ester <=> Enoylglutaryl-[acp] methyl ester + H2O (R10117, EC 4.2.1.59). Catalysed by 3-hydroxyacyl-[acyl-carrier-protein] dehydratase: fabZ.
5) Enoylglutaryl-[acp] methyl ester <=> Glutaryl-[acp] methyl ester. Reaction R10118. No gene is listed for this step.
6) Glutaryl-[acp] methyl ester <=> 3-Ketopimeloyl-[acp] methyl ester. Glutaryl-[acp] methyl ester + Malonyl-[acyl-carrier protein] <=> 3-Ketopimeloyl-[acp] methyl ester + CO2 + Acyl-carrier protein (R10119, EC 2.3.1.179). Catalysed by 3-oxoacyl-[acyl-carrier-protein] synthase II: fabF.
7) 3-Ketopimeloyl-[acp] methyl ester <=> 3-Hydroxypimeloyl-[acp] methyl ester. 3-Ketopimeloyl-[acp] methyl ester + NADPH + H+ <=> 3-Hydroxypimeloyl-[acp] methyl ester + NADP+ (R10120, EC 1.1.1.100). Catalysed by 3-oxoacyl-[acyl-carrier protein] reductase: fabG, RX717_09980.
8) 3-Hydroxypimeloyl-[acp] methyl ester <=> Enoylpimeloyl-[acp] methyl ester. 3-Hydroxypimeloyl-[acp] methyl ester <=> Enoylpimeloyl-[acp] methyl ester + H2O (R10121, EC 4.2.1.59). Catalysed by 3-hydroxyacyl-[acyl-carrier-protein] dehydratase: fabZ.
9) Enoylpimeloyl-[acp] methyl ester <=> Pimeloyl-[acyl-carrier protein] methyl ester. Reaction R10122. No gene is listed for this step.
10) Pimeloyl-[acyl-carrier protein] methyl ester <=> Pimeloyl-[acyl-carrier protein]. Reaction R09725. No gene is listed for this step.

## Deoxyribonucleotide biosynthesis, ADP/GDP/CDP/UDP => dATP/dGTP/dCTP/dUTP (module M00053, partly present)
1) ADP <=> dADP. Reaction R02017. No gene is listed for this step.
2) dADP <=> dATP. ATP + dADP <=> ADP + dATP (R01137, EC 2.7.4.6). Catalysed by nucleoside-diphosphate kinase: ndk.
3) New starting compound: GDP <=> dGDP. Reaction R02019. No gene is listed for this step.
4) dGDP <=> dGTP. ATP + dGDP <=> ADP + dGTP (R01857, EC 2.7.4.6). Catalysed by nucleoside-diphosphate kinase: ndk.
5) New starting compound: CDP <=> dCDP. Reaction R02024. No gene is listed for this step.
6) dCDP <=> dCTP. ATP + dCDP <=> ADP + dCTP (R02326, EC 2.7.4.6). Catalysed by nucleoside-diphosphate kinase: ndk.
7) New starting compound: UDP <=> dUDP. Reaction R02018. No gene is listed for this step.
8) dUDP <=> dUTP. ATP + dUDP <=> ADP + dUTP (R02331, EC 2.7.4.6). Catalysed by nucleoside-diphosphate kinase: ndk.

## Pyrimidine deoxyribonucleotide biosynthesis, UDP => dTTP (module M00938, partly present)
1) UDP <=> dUDP. Reaction R02018. No gene is listed for this step.
2) dUDP <=> dUTP. Reaction R02331 (ndk), as in step 8 of module M00053.
3) dUTP <=> dUMP. dUTP + H2O <=> dUMP + Diphosphate (R02100, EC 3.6.1.23). Catalysed by dUTP diphosphatase: RX717_07740.
4) dUMP <=> dTMP. 5,10-Methylenetetrahydrofolate + dUMP + NADPH + H+ <=> Tetrahydrofolate + dTMP + NADP+ (R06613, EC 2.1.1.148). Catalysed by thymidylate synthase (FAD): thyX (RX717_08605).
5) dTMP <=> dTDP. Reaction R02094. No gene is listed for this step.
6) dTDP <=> dTTP. ATP + dTDP <=> ADP + dTTP (R02093, EC 2.7.4.6). Catalysed by nucleoside-diphosphate kinase: ndk.

## Adenine ribonucleotide degradation, AMP => Urate (module M00958, partly present)
1) AMP <=> IMP. Reaction R00181. No gene is listed for this step.
2) IMP <=> Inosine. IMP + H2O <=> Inosine + Orthophosphate (R01126, EC 3.1.3.5). Catalysed by 5'-nucleotidase: RX717_14200.
3) From the substrate of step 1: AMP <=> Adenosine. AMP + H2O <=> Adenosine + Orthophosphate (R00183, EC 3.1.3.5). Catalysed by 5'-nucleotidase: RX717_14200.
4) Adenosine <=> Inosine. Adenosine + H2O <=> Inosine + Ammonia (R01560, EC 3.5.4.4). Catalysed by purine-nucleoside/S-methyl-5'-thioadenosine phosphorylase / adenosine deaminase: RX717_15200.
5) Inosine <=> Hypoxanthine. Inosine + Orthophosphate <=> Hypoxanthine + alpha-D-Ribose 1-phosphate (R01863, EC 2.4.2.1). Catalysed by purine-nucleoside phosphorylase: RX717_07395; purine-nucleoside/S-methyl-5'-thioadenosine phosphorylase / adenosine deaminase: RX717_15200.
6) Hypoxanthine <=> Xanthine. Reaction R01768 or R01769. No gene is listed for this step.
7) Xanthine <=> Urate. Reaction R02103 or R02107. No gene is listed for this step.

## Phenylalanine biosynthesis, chorismate => phenylpyruvate => phenylalanine (module M00024, partly present)
1) Chorismate <=> Prephenate (R01715, EC 5.4.99.5). Catalysed by chorismate mutase: RX717_08105; chorismate mutase / prephenate dehydratase: pheA (RX717_09960).
2) Prephenate <=> Phenylpyruvate. Prephenate <=> Phenylpyruvate + H2O + CO2 (R01373, EC 4.2.1.51). Catalysed by chorismate mutase / prephenate dehydratase: pheA.
3) Phenylpyruvate <=> L-Phenylalanine. L-Phenylalanine + 2-Oxoglutarate <=> Phenylpyruvate + L-Glutamate (R00694, EC 2.6.1.1, 2.6.1.9). Catalysed by aspartate aminotransferase: RX717_02705; histidinol-phosphate aminotransferase: hisC; aspartate aminotransferase: RX717_05950.

## Tyrosine biosynthesis, chorismate => HPP => tyrosine (module M00025, partly present)
1) Chorismate <=> Prephenate. Reaction R01715 (RX717_08105, pheA), as in step 1 of module M00024.
2) Prephenate <=> 3-(4-Hydroxyphenyl)pyruvate. Prephenate + NAD+ <=> 3-(4-Hydroxyphenyl)pyruvate + CO2 + NADH + H+ (R01728, EC 1.3.1.12). Catalysed by prephenate dehydrogenase: RX717_15595.
3) 3-(4-Hydroxyphenyl)pyruvate <=> L-Tyrosine. L-Tyrosine + 2-Oxoglutarate <=> 3-(4-Hydroxyphenyl)pyruvate + L-Glutamate (R00734, EC 2.6.1.1, 2.6.1.9). Catalysed by aspartate aminotransferase: RX717_02705; histidinol-phosphate aminotransferase: hisC; aspartate aminotransferase: RX717_05950.

## C10-C20 isoprenoid biosynthesis, bacteria (module M00364, partly present)
1) Dimethylallyl diphosphate + Isopentenyl diphosphate <=> Geranyl diphosphate. Dimethylallyl diphosphate + Isopentenyl diphosphate <=> Diphosphate + Geranyl diphosphate (R01658, EC 2.5.1.1). Catalysed by geranylgeranyl diphosphate synthase, type II: RX717_09870.
2) Geranyl diphosphate + Isopentenyl diphosphate <=> trans,trans-Farnesyl diphosphate. Geranyl diphosphate + Isopentenyl diphosphate <=> Diphosphate + trans,trans-Farnesyl diphosphate (R02003, EC 2.5.1.10). Catalysed by geranylgeranyl diphosphate synthase, type II: RX717_09870.
3) trans,trans-Farnesyl diphosphate + Isopentenyl diphosphate <=> Geranylgeranyl diphosphate. trans,trans-Farnesyl diphosphate + Isopentenyl diphosphate <=> Diphosphate + Geranylgeranyl diphosphate (R02061, EC 2.5.1.29). Catalysed by geranylgeranyl diphosphate synthase, type II: RX717_09870.

## Polyamine biosynthesis, arginine => agmatine => putrescine => spermidine (module M00133, partly present)
1) L-Arginine <=> Agmatine. L-Arginine <=> Agmatine + CO2 (R00566, EC 4.1.1.19). Catalysed by arginine decarboxylase: RX717_14475.
2) Agmatine <=> Putrescine. Reaction R01157. No gene is listed for this step.
3) New starting compound: S-Adenosyl-L-methionine <=> S-Adenosylmethioninamine. S-Adenosyl-L-methionine + H+ <=> S-Adenosylmethioninamine + CO2 (R00178, EC 4.1.1.50). Catalysed by S-adenosylmethionine decarboxylase: speD (RX717_14470).
4) S-Adenosylmethioninamine + Putrescine <=> Spermidine. S-Adenosylmethioninamine + Putrescine <=> 5'-Methylthioadenosine + Spermidine (R01920, EC 2.5.1.16). Catalysed by spermidine synthase: speE (RX717_14480).

## C1-unit interconversion, prokaryotes (module M00140, partly present)
1) Tetrahydrofolate <=> 5,10-Methylenetetrahydrofolate. 5,10-Methylenetetrahydrofolate + Glycine + H2O <=> Tetrahydrofolate + L-Serine (R00945, EC 2.1.2.1). Catalysed by glycine hydroxymethyltransferase: glyA (RX717_09555).
2) 5,10-Methylenetetrahydrofolate <=> 5,10-Methenyltetrahydrofolate. 5,10-Methylenetetrahydrofolate + NADP+ <=> 5,10-Methenyltetrahydrofolate + NADPH (R01220, EC 1.5.1.5). Catalysed by methylenetetrahydrofolate dehydrogenase (NADP+) / methenyltetrahydrofolate cyclohydrolase: folD (RX717_14680).
3) 5,10-Methenyltetrahydrofolate <=> 10-Formyltetrahydrofolate. 5,10-Methenyltetrahydrofolate + H2O <=> 10-Formyltetrahydrofolate + H+ (R01655, EC 3.5.4.9). Catalysed by methylenetetrahydrofolate dehydrogenase (NADP+) / methenyltetrahydrofolate cyclohydrolase: folD.
4) 10-Formyltetrahydrofolate <=> Tetrahydrofolate. Reaction R00943. No gene is listed for this step.

## Biotin biosynthesis, pimeloyl-ACP/CoA => biotin (module M00123, partly present)
1) Pimeloyl-[acyl-carrier protein] <=> 8-Amino-7-oxononanoate. Reaction R10124. No gene is listed for this step.
2) New starting compound: Pimeloyl-CoA <=> 8-Amino-7-oxononanoate. Reaction R03210. No gene is listed for this step.
3) 8-Amino-7-oxononanoate <=> 7,8-Diaminononanoate. S-Adenosyl-L-methionine + 8-Amino-7-oxononanoate <=> S-Adenosyl-4-methylthio-2-oxobutanoate + 7,8-Diaminononanoate (R03231, EC 2.6.1.62). Catalysed by adenosylmethionine---8-amino-7-oxononanoate aminotransferase: bioA (RX717_07115).
4) 7,8-Diaminononanoate <=> Dethiobiotin. ATP + 7,8-Diaminononanoate + CO2 <=> ADP + Orthophosphate + Dethiobiotin (R03182, EC 6.3.3.3). Catalysed by dethiobiotin synthetase: bioD (RX717_07110).
5) Dethiobiotin <=> Biotin. Dethiobiotin + Sulfur donor + 2 S-Adenosyl-L-methionine + 2 e- + 2 H+ <=> Biotin + 2 L-Methionine + 2 5'-Deoxyadenosine (R01078, EC 2.8.1.6). Catalysed by biotin synthase: bioB (RX717_07105).

## Isoleucine biosynthesis, pyruvate => 2-oxobutanoate (module M00535, partly present)
1) Pyruvate <=> (R)-2-Methylmalate. Reaction R07399. No gene is listed for this step.
2) (R)-2-Methylmalate <=> 2-Methylmaleate. (R)-2-Methylmalate <=> 2-Methylmaleate + H2O (R03896, EC 4.2.1.35). Catalysed by 3-isopropylmalate/(R)-2-methylmalate dehydratase large subunit: leuC (RX717_08630); 3-isopropylmalate/(R)-2-methylmalate dehydratase small subunit: leuD (RX717_08625).
3) 2-Methylmaleate <=> D-erythro-3-Methylmalate. 2-Methylmaleate + H2O <=> D-erythro-3-Methylmalate (R03898, EC 4.2.1.35). Catalysed by 3-isopropylmalate/(R)-2-methylmalate dehydratase large subunit: leuC; 3-isopropylmalate/(R)-2-methylmalate dehydratase small subunit: leuD.
4) D-erythro-3-Methylmalate <=> 2-Oxobutanoate. 2-Oxobutanoate + CO2 + NADH + H+ <=> D-erythro-3-Methylmalate + NAD+ (R00994, EC 1.1.1.85). Catalysed by 3-isopropylmalate dehydrogenase: leuB (RX717_08620).

## Galactose degradation, Leloir pathway, galactose => alpha-D-glucose-1P (module M00632, partly present)
1) D-Galactose <=> alpha-D-Galactose (R10619, EC 5.1.3.3). Catalysed by aldose 1-epimerase: RX717_14125.
2) alpha-D-Galactose <=> alpha-D-Galactose 1-phosphate. ATP + alpha-D-Galactose <=> ADP + alpha-D-Galactose 1-phosphate (R01092, EC 2.7.1.6). Catalysed by galactokinase: RX717_14110.
3) alpha-D-Galactose 1-phosphate + UDP-glucose <=> UDP-alpha-D-galactose + D-Glucose 1-phosphate. Reaction R00955. No gene is listed for this step.
4) UDP-alpha-D-galactose <=> UDP-glucose. UDP-glucose <=> UDP-alpha-D-galactose (R00291, EC 5.1.3.2). Catalysed by UDP-glucose 4-epimerase: galE (RX717_14115).

## Leucine biosynthesis, 2-oxoisovalerate => 2-oxoisocaproate (module M00432, partly present)
1) 3-Methyl-2-oxobutanoic acid + Acetyl-CoA <=> alpha-Isopropylmalate. Reaction R01213. No gene is listed for this step.
2) alpha-Isopropylmalate => (2R,3S)-3-Isopropylmalate. alpha-Isopropylmalate <=> 2-Isopropylmaleate + H2O (R03968, EC 4.2.1.33). Catalysed by 3-isopropylmalate/(R)-2-methylmalate dehydratase large subunit: leuC; 3-isopropylmalate/(R)-2-methylmalate dehydratase small subunit: leuD. Then: (2R,3S)-3-Isopropylmalate <=> 2-Isopropylmaleate + H2O (R04001, EC 4.2.1.33). Catalysed by 3-isopropylmalate/(R)-2-methylmalate dehydratase large subunit: leuC; 3-isopropylmalate/(R)-2-methylmalate dehydratase small subunit: leuD.
3) (2R,3S)-3-Isopropylmalate <=> 4-Methyl-2-oxopentanoate. (2R,3S)-3-Isopropylmalate + NAD+ <=> (2S)-2-Isopropyl-3-oxosuccinate + NADH + H+ (R04426, EC 1.1.1.85). Catalysed by 3-isopropylmalate dehydrogenase: leuB. Then: 4-Methyl-2-oxopentanoate + CO2 <=> (2S)-2-Isopropyl-3-oxosuccinate (R01652). Non-enzymatic.

## Serine biosynthesis, glycerate-3P => serine (module M00020, partly present)
1) 3-Phospho-D-glycerate <=> 3-Phosphonooxypyruvate. 3-Phospho-D-glycerate + NAD+ <=> 3-Phosphonooxypyruvate + NADH + H+ (R01513, EC 1.1.1.95). Catalysed by D-3-phosphoglycerate dehydrogenase / 2-oxoglutarate reductase: RX717_00235, RX717_00675, RX717_10775, RX717_14025.
2) 3-Phosphonooxypyruvate <=> O-Phospho-L-serine. O-Phospho-L-serine + 2-Oxoglutarate <=> 3-Phosphonooxypyruvate + L-Glutamate (R04173, EC 2.6.1.52). Catalysed by phosphoserine aminotransferase: serC (RX717_00240).
3) O-Phospho-L-serine <=> L-Serine. Reaction R00582. No gene is listed for this step.

## Methionine degradation (module M00035, partly present)
1) L-Methionine <=> S-Adenosyl-L-methionine. Orthophosphate + Diphosphate + S-Adenosyl-L-methionine <=> ATP + L-Methionine + H2O (R00177, EC 2.5.1.6). Catalysed by S-adenosylmethionine synthetase: metK (RX717_12295).
2) S-Adenosyl-L-methionine <=> S-Adenosyl-L-homocysteine. S-Adenosyl-L-methionine + DNA cytosine <=> S-Adenosyl-L-homocysteine + 5-Methylcytosine in DNA (R04858, EC 2.1.1.37). Catalysed by DNA (cytosine-5)-methyltransferase 1: RX717_04260, RX717_05025.
3) S-Adenosyl-L-homocysteine <=> L-Homocysteine. Reaction R00192. No gene is listed for this step.
4) L-Serine + L-Homocysteine <=> L-Cystathionine. Reaction R01290. No gene is listed for this step.

## Acylglycerol degradation (module M00098, partly present)
1) Triacylglycerol <=> 1,2-Diacyl-sn-glycerol. Triacylglycerol + H2O <=> 1,2-Diacyl-sn-glycerol + Fatty acid (R02250, EC 3.1.1.3). Catalysed by triacylglycerol lipase: RX717_14690, RX717_15445.
2) 1,2-Diacyl-sn-glycerol <=> 1-Acylglycerol. 1,2-Diacyl-sn-glycerol + H2O <=> 1-Acylglycerol + Fatty acid (R02687, EC 3.1.1.3). Catalysed by triacylglycerol lipase: RX717_14690, RX717_15445.
3) 1-Acylglycerol <=> Glycerol. Reaction R01351. No gene is listed for this step.

## Glycogen degradation, glycogen => glucose-6P (module M00855, partly present)
1) Starch <=> D-Glucose 1-phosphate. Starch + Orthophosphate <=> Amylose + D-Glucose 1-phosphate (R02111, EC 2.4.1.1). Catalysed by glycogen phosphorylase: RX717_14740; 4-alpha-glucanotransferase: malQ (RX717_10550).
2) D-Glucose 1-phosphate <=> D-Glucose 6-phosphate (R08639, EC 5.4.2.2). Catalysed by phosphoglucomutase: RX717_00345.

## Guanine ribonucleotide degradation, GMP => Urate (module M00959, partly present)
1) GMP <=> Guanosine. GMP + H2O <=> Guanosine + Orthophosphate (R01227, EC 3.1.3.5). Catalysed by 5'-nucleotidase: RX717_14200.
2) Guanosine <=> Guanine. Guanosine + Orthophosphate <=> Guanine + alpha-D-Ribose 1-phosphate (R02147, EC 2.4.2.1). Catalysed by purine-nucleoside phosphorylase: RX717_07395; purine-nucleoside/S-methyl-5'-thioadenosine phosphorylase / adenosine deaminase: RX717_15200.
3) Guanine <=> Xanthine. Reaction R01676. No gene is listed for this step.
4) Xanthine <=> Urate. Reaction R02103 or R02107. No gene is listed for this step.

## Further reactions
- Palmitoyl-CoA <=> trans-Hexadec-2-enoyl-CoA. Palmitoyl-CoA + FAD <=> trans-Hexadec-2-enoyl-CoA + FADH2 (R01279, EC 1.3.8.7). Catalysed by acyl-CoA dehydrogenase: RX717_01285.
- Tetradecanoyl-CoA <=> trans-Tetradec-2-enoyl-CoA. Tetradecanoyl-CoA + FAD <=> trans-Tetradec-2-enoyl-CoA + FADH2 (R03990, EC 1.3.8.7). Catalysed by acyl-CoA dehydrogenase: RX717_01285.
- Lauroyl-CoA <=> 2-trans-Dodecenoyl-CoA. Lauroyl-CoA + FAD <=> 2-trans-Dodecenoyl-CoA + FADH2 (R03857, EC 1.3.8.7). Catalysed by acyl-CoA dehydrogenase: RX717_01285.
- Decanoyl-CoA <=> trans-Dec-2-enoyl-CoA. Decanoyl-CoA + FAD <=> trans-Dec-2-enoyl-CoA + FADH2 (R04754, EC 1.3.8.7). Catalysed by acyl-CoA dehydrogenase: RX717_01285.
- Octanoyl-CoA <=> trans-Oct-2-enoyl-CoA. Octanoyl-CoA + FAD <=> trans-Oct-2-enoyl-CoA + FADH2 (R03777, EC 1.3.8.7). Catalysed by acyl-CoA dehydrogenase: RX717_01285.
- Hexanoyl-CoA <=> trans-Hex-2-enoyl-CoA. Hexanoyl-CoA + FAD <=> trans-Hex-2-enoyl-CoA + FADH2 (R04751, EC 1.3.8.1, 1.3.8.7). Catalysed by butyryl-CoA dehydrogenase: RX717_01800, RX717_03470, RX717_03510, RX717_13140; acyl-CoA dehydrogenase: RX717_01285.
- 3-Oxohexanoyl-CoA <=> Butanoyl-CoA + Acetyl-CoA. Acetyl-CoA + Butanoyl-CoA <=> CoA + 3-Oxohexanoyl-CoA (R01177, EC 2.3.1.9). Catalysed by acetyl-CoA C-acetyltransferase: RX717_03920.
- Butanoyl-CoA <=> Crotonoyl-CoA. Butanoyl-CoA + FAD <=> FADH2 + Crotonoyl-CoA (R01175, EC 1.3.8.1, 1.3.8.7). Catalysed by butyryl-CoA dehydrogenase: RX717_01800, RX717_03470, RX717_03510, RX717_13140; acyl-CoA dehydrogenase: RX717_01285.
- Crotonoyl-CoA <=> (S)-3-Hydroxybutanoyl-CoA. (S)-3-Hydroxybutanoyl-CoA <=> Crotonoyl-CoA + H2O (R03026, EC 4.2.1.150). Catalysed by short-chain-enoyl-CoA hydratase: RX717_03915.
- Acetoacetyl-CoA <=> Acetyl-CoA. 2 Acetyl-CoA <=> CoA + Acetoacetyl-CoA (R00238, EC 2.3.1.9). Catalysed by acetyl-CoA C-acetyltransferase: RX717_03920.
- 3-Hydroxypropionyl-CoA <=> Propenoyl-CoA. 3-Hydroxypropionyl-CoA <=> Propenoyl-CoA + H2O (R03045, EC 4.2.1.116). Catalysed by 3-hydroxypropionyl-coenzyme A dehydratase: RX717_03505.
- 4-Hydroxybutyryl-CoA <=> Crotonoyl-CoA. 4-Hydroxybutyryl-CoA <=> Crotonoyl-CoA + H2O (R10782, EC 4.2.1.120). Catalysed by 4-hydroxybutyryl-CoA dehydratase / vinylacetyl-CoA-Delta-isomerase: RX717_00835, RX717_03935.
- Acetaldehyde <=> Acetyl-CoA. Acetaldehyde + CoA + NAD+ <=> Acetyl-CoA + NADH + H+ (R00228, EC 1.2.1.10). Catalysed by acetaldehyde dehydrogenase (acetylating): RX717_01735.
- Acetyl-CoA <=> Pyruvate. 2 Reduced ferredoxin + Acetyl-CoA + CO2 + 2 H+ <=> 2 Oxidized ferredoxin + Pyruvate + CoA (R01196, EC 1.2.7.1). Catalysed by pyruvate-ferredoxin/flavodoxin oxidoreductase: nifJ (RX717_10475).
- Acetyl-CoA <=> Pyruvate. Pyruvate + CoA + Oxidized flavodoxin <=> Acetyl-CoA + CO2 + Reduced flavodoxin (R10866, EC 1.2.8.1). Catalysed by pyruvate-ferredoxin/flavodoxin oxidoreductase: nifJ.
- Pyruvate <=> Phosphoenolpyruvate. ATP + Pyruvate + Orthophosphate <=> AMP + Phosphoenolpyruvate + Diphosphate (R00206, EC 2.7.9.1). Catalysed by pyruvate, orthophosphate dikinase: ppdK (RX717_13175).
- 2-Oxoglutarate <=> L-Glutamate. L-Glutamate + NADP+ + H2O <=> 2-Oxoglutarate + Ammonia + NADPH + H+ (R00248, EC 1.4.1.13, 1.4.1.4). Catalysed by glutamate dehydrogenase (NADP+): gdhA (RX717_12135); glutamate synthase (NADPH) small chain: gltA (RX717_08245).
- Dihydropteroate <=> Dihydrofolate. ATP + Dihydropteroate + L-Glutamate <=> ADP + Orthophosphate + Dihydrofolate (R02237, EC 6.3.2.12, 6.3.2.17). Catalysed by dihydrofolate synthase / folylpolyglutamate synthase: RX717_12410.
- 5'-Methylthioadenosine <=> S-Methyl-5-thio-D-ribose 1-phosphate. 5'-Methylthioadenosine + Orthophosphate <=> Adenine + S-Methyl-5-thio-D-ribose 1-phosphate (R01402, EC 2.4.2.28). Catalysed by purine-nucleoside/S-methyl-5'-thioadenosine phosphorylase / adenosine deaminase: RX717_15200.
- 2-Phosphoglycolate <=> Glycolate. 2-Phosphoglycolate + H2O <=> Glycolate + Orthophosphate (R01334, EC 3.1.3.18). Catalysed by phosphoglycolate phosphatase: RX717_00630, RX717_09420, RX717_10555.
- Uridine <=> alpha-D-Ribose 1-phosphate. Uridine + Orthophosphate <=> Uracil + alpha-D-Ribose 1-phosphate (R01876, EC 2.4.2.3). Catalysed by uridine phosphorylase: udp (RX717_12230).
- D-Ribulose 1,5-bisphosphate <=> D-Ribulose 1-phosphate. D-Ribulose 1,5-bisphosphate + H2O <=> D-Ribulose 1-phosphate + Orthophosphate (R13090, EC 3.1.3.109). Catalysed by ribulose-1,5-bisphosphate 5-phosphatase: RX717_03545.
- D-Ribulose 1-phosphate <=> Glycerone phosphate. D-Ribulose 1-phosphate <=> Glycerone phosphate + Glycolaldehyde (R12696, EC 4.1.2.17). Catalysed by L-fuculose-phosphate aldolase: RX717_00625, RX717_00680.
- Xylitol <=> D-Xylulose. Xylitol + NAD+ <=> D-Xylulose + NADH + H+ (R01896, EC 1.1.1.14). Catalysed by L-iditol 2-dehydrogenase: RX717_00645, RX717_00885, RX717_00890, RX717_02225, RX717_12000, RX717_12195.
- 4-Methylbenzyl alcohol <=> p-Tolualdehyde. 4-Methylbenzyl alcohol + NAD+ <=> p-Tolualdehyde + NADH + H+ (R05282, EC 1.1.1.90). Catalysed by aryl-alcohol dehydrogenase: RX717_01945, RX717_03450.
- 2-Methylbenzyl alcohol <=> 2-Methylbenzaldehyde. 2-Methylbenzyl alcohol + NAD+ <=> 2-Methylbenzaldehyde + NADH + H+ (R05348, EC 1.1.1.90). Catalysed by aryl-alcohol dehydrogenase: RX717_01945, RX717_03450.
- 3-Methylbenzyl alcohol <=> 3-Methylbenzaldehyde. 3-Methylbenzyl alcohol + NAD+ <=> 3-Methylbenzaldehyde + NADH + H+ (R05347, EC 1.1.1.90). Catalysed by aryl-alcohol dehydrogenase: RX717_01945, RX717_03450.
- (3S)-3-Hydroxyadipyl-CoA <=> 3-Oxoadipyl-CoA. (3S)-3-Hydroxyadipyl-CoA + NAD+ <=> 3-Oxoadipyl-CoA + NADH + H+ (R06941, EC 1.1.1.157). Catalysed by 3-hydroxybutyryl-CoA dehydrogenase: RX717_03910, RX717_14015.
- Nicotinate D-ribonucleotide <=> Deamino-NAD+. ATP + Nicotinate D-ribonucleotide <=> Diphosphate + Deamino-NAD+ (R03005, EC 2.7.7.18). Catalysed by nicotinate-nucleotide adenylyltransferase: nadD (RX717_05890).
- Deamino-NAD+ <=> NAD+. ATP + Deamino-NAD+ + L-Glutamine + H2O <=> AMP + Diphosphate + NAD+ + L-Glutamate (R00257, EC 6.3.5.1). Catalysed by NAD+ synthase (glutamine-hydrolysing): RX717_15615.
- Oxaloacetate + Propanoyl-CoA <=> 2-Methylcitrate. 2-Methylcitrate + CoA <=> Propanoyl-CoA + Oxaloacetate + H2O (R00931, EC 2.3.3.5). Catalysed by 2-methylcitrate synthase: RX717_06785, RX717_15430.
- L-Leucine <=> 4-Methyl-2-oxopentanoate. L-Leucine + 2-Oxoglutarate <=> 4-Methyl-2-oxopentanoate + L-Glutamate (R01090, EC 2.6.1.42). Catalysed by branched-chain amino acid aminotransferase: RX717_06760.
- 3-Methylbutanoyl-CoA <=> 3-Methylcrotonyl-CoA. 3-Methylbutanoyl-CoA + FAD <=> 3-Methylcrotonyl-CoA + FADH2 (R04095, EC 1.3.8.7). Catalysed by acyl-CoA dehydrogenase: RX717_01285.
- Oxaloacetate <=> L-Aspartate. L-Aspartate + 2-Oxoglutarate <=> Oxaloacetate + L-Glutamate (R00355, EC 2.6.1.1). Catalysed by aspartate aminotransferase: RX717_02705; aspartate aminotransferase: RX717_05950.
- Anthraniloyl-CoA <=> 2-Methylquinolin-4-ol. Anthraniloyl-CoA + 2 Malonyl-CoA <=> 2-Methylquinolin-4-ol + 3 CO2 + 3 CoA (R12049, EC 2.3.1.-). Catalysed by acyl carrier protein: acpP (RX717_02840).
- Indoleglycerol phosphate <=> Indole. Indoleglycerol phosphate <=> Indole + D-Glyceraldehyde 3-phosphate (R02340, EC 4.2.1.20). Catalysed by tryptophan synthase alpha chain: trpA; tryptophan synthase beta chain: trpB; tryptophan synthase beta chain: RX717_02320.
- D-4'-Phosphopantothenate <=> (R)-4'-Phosphopantothenoyl-L-cysteine. CTP + D-4'-Phosphopantothenate + L-Cysteine <=> CMP + Diphosphate + (R)-4'-Phosphopantothenoyl-L-cysteine (R04231, EC 6.3.2.5). Catalysed by phosphopantothenoylcysteine decarboxylase / phosphopantothenate---cysteine ligase: coaBC (RX717_02645).
- (R)-4'-Phosphopantothenoyl-L-cysteine <=> Pantetheine 4'-phosphate. (R)-4'-Phosphopantothenoyl-L-cysteine <=> Pantetheine 4'-phosphate + CO2 (R03269, EC 4.1.1.36). Catalysed by phosphopantothenoylcysteine decarboxylase / phosphopantothenate---cysteine ligase: coaBC.
- L-2-Amino-6-oxoheptanedioate <=> meso-2,6-Diaminoheptanedioate. meso-2,6-Diaminoheptanedioate + NADP+ + H2O <=> L-2-Amino-6-oxoheptanedioate + Ammonia + NADPH + H+ (R02755, EC 1.4.1.16). Catalysed by diaminopimelate dehydrogenase: RX717_00610.
- CO2 <=> CO. CO + H2O + 2 Oxidized ferredoxin <=> CO2 + 2 Reduced ferredoxin + 2 H+ (R07157, EC 1.2.7.4). Catalysed by anaerobic carbon-monoxide dehydrogenase iron sulfur subunit: RX717_04705.
- 5,10-Methylenetetrahydrofolate <=> 5-Methyltetrahydrofolate. 5-Methyltetrahydrofolate + NAD+ <=> 5,10-Methylenetetrahydrofolate + NADH + H+ (R07168, EC 1.5.1.54). Catalysed by methylenetetrahydrofolate reductase (NADH): metF (RX717_08035).
- 2-Oxo-3-hydroxy-4-phosphobutanoate <=> O-Phospho-4-hydroxy-L-threonine. O-Phospho-4-hydroxy-L-threonine + 2-Oxoglutarate <=> 2-Oxo-3-hydroxy-4-phosphobutanoate + L-Glutamate (R05085, EC 2.6.1.52). Catalysed by phosphoserine aminotransferase: serC.
- Thiamin monophosphate <=> Thiamine. Thiamin monophosphate + H2O <=> Thiamine + Orthophosphate (R02135, EC 3.1.3.100). Catalysed by ribosome biogenesis GTPase / thiamine phosphate phosphatase: rsgA (RX717_02695).
- Thiamine <=> Thiamin diphosphate. ATP + Thiamine <=> AMP + Thiamin diphosphate (R00619, EC 2.7.6.2). Catalysed by thiamine pyrophosphokinase: RX717_02700.
- Starch <=> Maltodextrin. Starch + n H2O <=> (n+1) Maltodextrin (R11261, EC 3.2.1.68). Catalysed by isoamylase: glgX (RX717_13155).
- L-Threonine <=> 2-Oxobutanoate. L-Threonine <=> 2-Oxobutanoate + Ammonia (R00996, EC 4.3.1.19). Catalysed by threonine dehydratase: ilvA (RX717_07540).
- S-Ribosyl-L-homocysteine <=> L-Homocysteine. S-Ribosyl-L-homocysteine <=> (S)-4,5-Dihydroxypentane-2,3-dione + L-Homocysteine (R01291, EC 4.4.1.21). Catalysed by S-ribosylhomocysteine lyase: RX717_10405.
- Eriodictyol <=> 3-Hydroxyphloretin. Eriodictyol + NADH + H+ <=> 3-Hydroxyphloretin + NAD+ (R13072). Catalysed by flavanone/flavanol-cleaving reductase: RX717_01940, RX717_03455.
- Naringenin <=> Phloretin. Naringenin + NADH + H+ <=> Phloretin + NAD+ (R13073). Catalysed by flavanone/flavanol-cleaving reductase: RX717_01940, RX717_03455.
- Ammonia <=> L-Glutamine. ATP + L-Glutamate + Ammonia <=> ADP + Orthophosphate + L-Glutamine (R00253, EC 6.3.1.2). Catalysed by glutamine synthetase: RX717_04690, RX717_04720, RX717_07515.
- Sedoheptulose 7-phosphate <=> D-glycero-beta-D-manno-Heptose 7-phosphate (R05645, EC 5.3.1.28). Catalysed by D-sedoheptulose 7-phosphate isomerase: RX717_11990.
